benzimidazolyl adenosylcobamide biosynthesis from adenosylcobinamide-GDP in an organism or community that the file does not name
Subsystem of UTI89 (PaulineGHG/aucomana), a genome-scale metabolic model of an organism or community that the file does not name. It holds 3 reactions and 5 genes.

- β-nicotinate D-ribonucleotide + benzimidazole -> benzimidazole ribotide phosphate + H+ + nicotinate in the cytosol. CobT, subunit of dimethylbenzimidazole phosphoribosyltransferase, encoded by (UTI89_C1249) or (UTI89_C1248) or (UTI89_C2229).
- adenosylcobinamide-GDP + benzimidazole ribotide phosphate -> Coα-[α-(benzimidazolyl)]-Coβ-adenosylcobamide 5'-phosphate + H+ + GMP in the cytosol. cobalamin 5'-phosphate synthase / cobalamin synthase, encoded by UTI89_C2230.
- Coα-[α-(benzimidazolyl)]-Coβ-adenosylcobamide 5'-phosphate + H2O -> Coα-[α-(benzimidazolyl)]-Coβ-adenosylcobamide + phosphate in the cytosol. alpha-ribazole-5'-phosphate phosphatase, encoded by UTI89_C0641.

Genes: UTI89_C1249, UTI89_C1248, UTI89_C2229, UTI89_C2230, UTI89_C0641